A KEGG organism pathway
Organism: Citrobacter sp. CRE-46 (Prokaryotes > Bacteria > Enterobacteria > Citrobacter)
Genes are placed on KEGG's reference pathway by orthology. The organism may not use every step.
Only part of this genome's gene assignments is listed here.

Reaction sequence 1:
(1) L-Glutamate => gamma-L-Glutamyl-L-cysteine. ATP + L-Glutamate + L-Cysteine <=> ADP + Orthophosphate + gamma-L-Glutamyl-L-cysteine (R00894, EC 6.3.2.2). Catalysed by glutamate---cysteine ligase: gshA (AN232_10025); glutamate---cysteine ligase / carboxylate-amine ligase: AN232_23425.
(2) gamma-L-Glutamyl-L-cysteine => Glutathione. ATP + gamma-L-Glutamyl-L-cysteine + Glycine <=> ADP + Orthophosphate + Glutathione (R00497, EC 6.3.2.3). Catalysed by glutathione synthase: AN232_08595.

Further reactions:
  5-Oxoproline => L-Glutamate. ATP + 5-Oxoproline + 2 H2O <=> ADP + Orthophosphate + L-Glutamate (R00251, EC 3.5.2.9). Catalysed by 5-oxoprolinase (ATP-hydrolysing) subunit A: AN232_22830; 5-oxoprolinase (ATP-hydrolysing) subunit B: AN232_22840; 5-oxoprolinase (ATP-hydrolysing) subunit C: AN232_22835.
  NADPH + Glutathione disulfide => NADP+ + Glutathione. 2 Glutathione + NADP+ <=> Glutathione disulfide + NADPH + H+ (R00115, EC 1.8.1.7). Catalysed by glutathione reductase (NADPH): AN232_05675.
  Glutathione => Glutathione disulfide. Hydrogen peroxide + 2 Glutathione <=> Glutathione disulfide + 2 H2O (R00274, EC 1.11.1.9). Catalysed by glutathione peroxidase: AN232_19200.
  Glutathione => Cys-Gly + L-Glutamate. Glutathione + H2O <=> Cys-Gly + L-Glutamate (R00494, EC 3.4.19.13). Catalysed by gamma-glutamyltranspeptidase / glutathione hydrolase: AN232_05990.
  Cys-Gly => Glycine + L-Cysteine. Cys-Gly + H2O <=> L-Cysteine + Glycine (R00899, EC 3.4.11.1, 3.4.11.2, 3.4.11.23). Catalysed by leucyl aminopeptidase: AN232_00970; aminopeptidase N: AN232_21740; PepB aminopeptidase: AN232_10985.
  Glutathione + L-Amino acid => (5-L-Glutamyl)-L-amino acid + Cys-Gly. Glutathione + L-Amino acid <=> Cys-Gly + (5-L-Glutamyl)-L-amino acid (R01262, EC 2.3.2.2). Catalysed by gamma-glutamyltranspeptidase / glutathione hydrolase: AN232_05990.
  Spermidine + Glutathione => Glutathionylspermidine. ATP + Glutathione + Spermidine <=> ADP + Orthophosphate + Glutathionylspermidine (R01917, EC 6.3.1.8). Catalysed by glutathionylspermidine amidase/synthetase: AN232_08340.
  Glutathionylspermidine => Spermidine + Glutathione. Glutathionylspermidine + H2O <=> Glutathione + Spermidine (R01918, EC 3.5.1.78). Catalysed by glutathionylspermidine amidase/synthetase: AN232_08340.
  RX + Glutathione => R-S-Glutathione. RX + Glutathione <=> Halide + R-S-Glutathione (R03522, EC 2.5.1.18). Catalysed by glutathione S-transferase: AN232_12310, AN232_18580, AN232_22125.
  R-S-Glutathione => R-S-Cysteinylglycine + L-Glutamate. R-S-Glutathione + H2O <=> R-S-Cysteinylglycine + L-Glutamate (R03916, EC 2.3.2.2). Catalysed by gamma-glutamyltranspeptidase / glutathione hydrolase: AN232_05990.
  R-S-Cysteinylglycine => S-Substituted L-cysteine + Glycine. R-S-Cysteinylglycine + H2O <=> S-Substituted L-cysteine + Glycine (R04951, EC 3.4.11.1, 3.4.11.2, 3.4.11.23). Catalysed by leucyl aminopeptidase: AN232_00970; aminopeptidase N: AN232_21740; PepB aminopeptidase: AN232_10985.
  Glutathione <=> Cys-Gly + 5-Oxoproline (R11861, EC 4.3.2.7). Catalysed by glutathione-specific gamma-glutamylcyclotransferase: AN232_16670.
  NADP+ => NADPH. Isocitrate + NADP+ <=> 2-Oxoglutarate + CO2 + NADPH + H+ (R00267, EC 1.1.1.42). Catalysed by isocitrate dehydrogenase: AN232_19805.
  NADP+ => NADPH. 6-Phospho-D-gluconate + NADP+ <=> D-Ribulose 5-phosphate + CO2 + NADPH + H+ (R01528, EC 1.1.1.44). Catalysed by 6-phosphogluconate dehydrogenase: AN232_13765, AN232_31095.
  NADP+ => NADPH. beta-D-Glucose 6-phosphate + NADP+ <=> D-Glucono-1,5-lactone 6-phosphate + NADPH + H+ (R02736, EC 1.1.1.363, 1.1.1.49). Catalysed by glucose-6-phosphate 1-dehydrogenase: zwf (AN232_15350).
  L-Ornithine => Putrescine. L-Ornithine <=> Putrescine + CO2 (R00670, EC 4.1.1.17). Catalysed by ornithine decarboxylase: AN232_08510.

Name of this pathway: Glutathione metabolism - Citrobacter sp. CRE-46
KEGG pathway cie00480
Class: Metabolism > Metabolism of other amino acids

Modules complete in this genome:
  Glutathione biosynthesis, glutamate => glutathione (M00118)
